One subsystem of MCF-7 (SysBioChalmers/EnzymeConstrained_humanModels), a genome-scale metabolic model of Homo sapiens: 35 reactions and 17 genes.

1. HMR_8607
   4-methylthio-2-oxobutanoic acid + glutamine + 2 H+ => glutamate + methionine  (cytosol)

2. (No1)
   CO2 [mitochondria] + H2O [mitochondria] + 6.61376e-11 prot_Q9Y2D0 [extracellular] => H+ [mitochondria] + HCO3- [mitochondria]
   Genes: CA5B

3. (No1)
   H+ [cytosol] + SAM [cytosol] + 1.02653e-06 prot_P17707 [extracellular] => CO2 [cytosol] + S-adenosylmethioninamine [cytosol]
   Genes: AMD1

4. (No1)
   putrescine [cytosol] + S-adenosylmethioninamine [cytosol] + 0.000146199 prot_P19623 [extracellular] => 5-methylthioadenosine [cytosol] + H+ [cytosol] + spermidine [cytosol]
   Genes: SRM

5. (No1)
   5-methylthioadenosine [cytosol] + Pi [cytosol] + 4.7081e-05 prot_Q13126 [extracellular] => adenine [cytosol] + methylthioribose-1p [cytosol]
   Genes: MTAP

6. (No1)
   ornithine [cytosol] + 3.57041e-06 prot_P11926 [extracellular] => CO2 [cytosol] + putrescine [cytosol]
   Genes: ODC1

7. (No1)
   H2O [cytosol] + O2 [cytosol] + putrescine [cytosol] + 9.74659e-09 prot_P19801 [extracellular] => 4-aminobutanal [cytosol] + H2O2 [cytosol] + NH3 [cytosol]
   Genes: AOC1

8. (arm)
   NAD+ + trans-4-hydroxy-L-proline => pmet_HMR_4779  (mitochondria)
   Genes: PYCR3 or PYCR2 or PYCR1

9. (arm)
   NADP+ + trans-4-hydroxy-L-proline => pmet_HMR_4781  (mitochondria)
   Genes: PYCR3 or PYCR2 or PYCR1

10. (No1)
   glutamate [mitochondria] + H+ [mitochondria] + NADH [mitochondria] + 2.31481e-05 prot_P30038 [extracellular] => H2O [mitochondria] + L-glutamate 5-semialdehyde [mitochondria] + NAD+ [mitochondria]
   Genes: ALDH4A1

11. (reversible) (No1)
   H2O [mitochondria] + L-glutamate 5-semialdehyde [mitochondria] + NAD+ [mitochondria] + 2.31481e-05 prot_P30038 [extracellular] => glutamate [mitochondria] + H+ [mitochondria] + NADH [mitochondria]
   Genes: ALDH4A1

12. (No1)
   ATP [mitochondria] + glutamate [mitochondria] + 3.12707e-06 prot_P54886 [extracellular] => ADP [mitochondria] + glutamyl-5-phosphate [mitochondria]
   Genes: ALDH18A1

13. (No1)
   glutamyl-5-phosphate [mitochondria] + H+ [mitochondria] + NADPH [mitochondria] + 3.12707e-06 prot_P54886 [extracellular] => L-glutamate 5-semialdehyde [mitochondria] + NADP+ [mitochondria] + Pi [mitochondria]
   Genes: ALDH18A1

14. (reversible) (No1)
   glutamate [mitochondria] + L-glutamate 5-semialdehyde [mitochondria] + 2.85339e-06 prot_P04181 [extracellular] => AKG [mitochondria] + ornithine [mitochondria]
   Genes: OAT

15. (No1)
   AKG [mitochondria] + ornithine [mitochondria] + 2.85339e-06 prot_P04181 [extracellular] => glutamate [mitochondria] + L-glutamate 5-semialdehyde [mitochondria]
   Genes: OAT

16. (reversible) (No1)
   L-glutamate 5-semialdehyde [mitochondria] + 3.96825e-05 prot_P30038 [extracellular] => 1-pyrroline-5-carboxylate [mitochondria] + H2O [mitochondria]
   Genes: ALDH4A1

17. (No1)
   1-pyrroline-5-carboxylate [mitochondria] + H2O [mitochondria] + 0.000185185 prot_P30038 [extracellular] => L-glutamate 5-semialdehyde [mitochondria]
   Genes: ALDH4A1

18. (arm)
   1-pyrroline-5-carboxylate + H+ + NADH => pmet_HMR_3837  (mitochondria)
   Genes: PYCR3 or PYCR2 or PYCR1

19. (No1)
   1-pyrroline-5-carboxylate [mitochondria] + ubiquinol [mitochondria] + 8.29187e-06 prot_O43272 [extracellular] => proline [mitochondria] + ubiquinone [mitochondria]
   Genes: PRODH

20. (arm)
   AKG + O2 + proline => pmet_HMR_4777  (mitochondria)
   Genes: P4HA2 or P4HA1

21. (No1)
   FAD [mitochondria] + proline [mitochondria] + 8.29187e-06 prot_O43272 [extracellular] => 1-pyrroline-5-carboxylate [mitochondria] + FADH2 [mitochondria]
   Genes: PRODH

22. (arm)
   1-pyrroline-5-carboxylate + H+ + NADPH => pmet_HMR_8609  (mitochondria)
   Genes: PYCR3 or PYCR2 or PYCR1

23. (reversible) (No1)
   proline [mitochondria] + ubiquinone [mitochondria] + 8.29187e-06 prot_O43272 [extracellular] => 1-pyrroline-5-carboxylate [mitochondria] + ubiquinol [mitochondria]
   Genes: PRODH

24. (No1)
   1-pyrroline-5-carboxylate [cytosol] + H2O [cytosol] + 0.000185185 prot_P30038 [extracellular] => L-glutamate 5-semialdehyde [cytosol]
   Genes: ALDH4A1

25. (reversible) (No1)
   L-glutamate 5-semialdehyde [cytosol] + 3.96825e-05 prot_P30038 [extracellular] => 1-pyrroline-5-carboxylate [cytosol] + H2O [cytosol]
   Genes: ALDH4A1

26. (arm)
   1-pyrroline-5-carboxylate + H+ + NADPH => pmet_HMR_3833  (cytosol)
   Genes: PYCR3 or PYCR2 or PYCR1

27. (arm)
   1-pyrroline-5-carboxylate + H+ + NADH => pmet_HMR_3835  (cytosol)
   Genes: PYCR3 or PYCR2 or PYCR1

28. (No1)
   4-aminobutyrate [cytosol] + ATP [cytosol] + histidine [cytosol] + 5.9577e-05 prot_A5YM72 [extracellular] => AMP [cytosol] + homocarnosine [cytosol] + PPi [cytosol]
   Genes: CARNS1

29. (No1)
   H2O [cytosol] + homocarnosine [cytosol] + 4.48029e-06 prot_Q96KP4 [extracellular] => 4-aminobutyrate [cytosol] + histidine [cytosol]
   Genes: CNDP2

30. (No1)
   2 H2O [mitochondria] + L-1-pyrroline-3-hydroxy-5-carboxylate [mitochondria] + NAD+ [mitochondria] + 2.31481e-05 prot_P30038 [extracellular] => H+ [mitochondria] + L-erythro-4-hydroxyglutamate [mitochondria] + NADH [mitochondria]
   Genes: ALDH4A1

31. (No1)
   H+ [mitochondria] + L-erythro-4-hydroxyglutamate [mitochondria] + NADH [mitochondria] + 2.31481e-05 prot_P30038 [extracellular] => H2O [mitochondria] + L-4-hydroxyglutamate semialdehyde [mitochondria] + NAD+ [mitochondria]
   Genes: ALDH4A1

32. (reversible) (No1)
   L-4-hydroxyglutamate semialdehyde [mitochondria] + 2.31481e-05 prot_P30038 [extracellular] => H2O [mitochondria] + L-1-pyrroline-3-hydroxy-5-carboxylate [mitochondria]
   Genes: ALDH4A1

33. (No1)
   2 H2O [mitochondria] + L-1-pyrroline-3-hydroxy-5-carboxylate [mitochondria] + NADP+ [mitochondria] + 9.25926e-05 prot_P30038 [extracellular] => H+ [mitochondria] + L-erythro-4-hydroxyglutamate [mitochondria] + NADPH [mitochondria]
   Genes: ALDH4A1

34. (No1)
   H2O [mitochondria] + L-1-pyrroline-3-hydroxy-5-carboxylate [mitochondria] + 2.31481e-05 prot_P30038 [extracellular] => L-4-hydroxyglutamate semialdehyde [mitochondria]
   Genes: ALDH4A1

35. (reversible) (No1)
   H2O [mitochondria] + L-4-hydroxyglutamate semialdehyde [mitochondria] + NAD+ [mitochondria] + 2.31481e-05 prot_P30038 [extracellular] => H+ [mitochondria] + L-erythro-4-hydroxyglutamate [mitochondria] + NADH [mitochondria]
   Genes: ALDH4A1

Genes: ALDH4A1, OAT, PYCR3, PYCR2, PYCR1, PRODH, ALDH18A1, CA5B, AMD1, SRM, ODC1, CARNS1, CNDP2, P4HA2, P4HA1, MTAP, AOC1

Subsystem: Arginine and proline metabolism